Phenylalanine, tyrosine and tryptophan biosynthesis in Homo sapiens
Subsystem of ecModel_batch (SysBioChalmers/EnzymeConstrained_humanModels), a genome-scale metabolic model of Homo sapiens. It holds 216 reactions and 54 genes.

reaction | equation | compartment | EC | gene rule | PMID
HMR_4214No1: (No1) | O2 [cytosol] + tryptophan [cytosol] + 7.8468e-06 prot_P48775 [extracellular] => L-formylkynurenine [cytosol] | several | - | TDO2 | -
HMR_4216No1: (No1) | H2O [cytosol] + L-formylkynurenine [cytosol] + 1.0522e-05 prot_Q63HM1 [extracellular] => formate [cytosol] + H+ [cytosol] + kynurenine [cytosol] | several | - | AFMID | -
HMR_4224No1: (No1) | H2O [cytosol] + kynurenine [cytosol] + 7.9365e-05 prot_Q16719 [extracellular] => alanine [cytosol] + anthranilate [cytosol] + H+ [cytosol] | several | - | KYNU | -
arm_HMR_4222_REV: (reversible) (arm) | AKG + kynurenine => pmet_HMR_4222_REV | cytosol | - | AADAT or KYAT3 or KYAT1 | -
HMR_4222_REVNo1: (reversible) (No1) | 6.3131e-07 prot_Q8N5Z0 [extracellular] + pmet_HMR_4222_REV [cytosol] => 4-hydroxy-2-quinolinecarboxylic acid [cytosol] + glutamate [cytosol] + H2O [cytosol] | several | - | AADAT | -
arm_HMR_4222: (arm) | 4-hydroxy-2-quinolinecarboxylic acid + glutamate + H2O => pmet_HMR_4222 | cytosol | - | AADAT or KYAT3 or KYAT1 | -
HMR_4222No1: (No1) | 6.3131e-07 prot_Q8N5Z0 [extracellular] + pmet_HMR_4222 [cytosol] => AKG [cytosol] + kynurenine [cytosol] | several | - | AADAT | -
arm_HMR_4244: (arm) | 3-hydroxy-L-kynurenine + AKG => pmet_HMR_4244 | cytosol | - | AADAT or KYAT3 or KYAT1 | -
HMR_4244No1: (No1) | 6.3131e-07 prot_Q8N5Z0 [extracellular] + pmet_HMR_4244 [cytosol] => 4-(2-amino-3-hydroxyphenyl)-2,4-dioxobutanoate [cytosol] + glutamate [cytosol] | several | - | AADAT | -
arm_HMR_4246_REV: (reversible) (arm) | glutamate + H2O + xanthurenate => pmet_HMR_4246_REV | cytosol | - | AADAT or KYAT3 or KYAT1 | -
HMR_4246_REVNo1: (reversible) (No1) | 6.3131e-07 prot_Q8N5Z0 [extracellular] + pmet_HMR_4246_REV [cytosol] => 3-hydroxy-L-kynurenine [cytosol] + AKG [cytosol] | several | - | AADAT | -
HMR_4225No1: (No1) | 3-hydroxy-L-kynurenine [cytosol] + H2O [cytosol] + 7.9365e-05 prot_Q16719 [extracellular] => 3-hydroxyanthranilate [cytosol] + alanine [cytosol] | several | - | KYNU | -
arm_HMR_4246: (arm) | 3-hydroxy-L-kynurenine + AKG => pmet_HMR_4246 | cytosol | - | AADAT or KYAT3 or KYAT1 | -
HMR_4246No1: (No1) | 6.3131e-07 prot_Q8N5Z0 [extracellular] + pmet_HMR_4246 [cytosol] => glutamate [cytosol] + H2O [cytosol] + xanthurenate [cytosol] | several | - | AADAT | -
arm_HMR_6725_REV: (reversible) (arm) | glutamate + phenylpyruvate => pmet_HMR_6725_REV | cytosol | - | GOT1 or GOT2 | -
HMR_6725_REVNo1: (reversible) (No1) | 8.6266e-07 prot_P17174 [extracellular] + pmet_HMR_6725_REV [cytosol] => AKG [cytosol] + phenylalanine [cytosol] | several | - | GOT1 | -
arm_HMR_6725: (arm) | AKG + phenylalanine => pmet_HMR_6725 | cytosol | - | GOT1 or GOT2 | -
HMR_6725No1: (No1) | 8.6266e-07 prot_P17174 [extracellular] + pmet_HMR_6725 [cytosol] => glutamate [cytosol] + phenylpyruvate [cytosol] | several | - | GOT1 | -
HMR_6725No2: (No2) | 6.3131e-07 prot_P00505 [extracellular] + pmet_HMR_6725 [cytosol] => glutamate [cytosol] + phenylpyruvate [cytosol] | several | - | GOT2 | -
arm_HMR_6768: (arm) | AKG + tyrosine => pmet_HMR_6768 | cytosol | - | GOT1 or GOT2 | -
HMR_6768No1: (No1) | 8.6266e-07 prot_P17174 [extracellular] + pmet_HMR_6768 [cytosol] => 4-hydroxyphenylpyruvate [cytosol] + glutamate [cytosol] | several | - | GOT1 | -
HMR_6768No2: (No2) | 6.3131e-07 prot_P00505 [extracellular] + pmet_HMR_6768 [cytosol] => 4-hydroxyphenylpyruvate [cytosol] + glutamate [cytosol] | several | - | GOT2 | -
HMR_7628No1: (No1) | O2 [cytosol] + phenylalanine [cytosol] + 1.3275e-08 prot_P30041 [extracellular] => 2-phenylacetamide [cytosol] + CO2 [cytosol] + H2O [cytosol] | several | - | PRDX6 | -
HMR_6725_REVNo2: (reversible) (No2) | 2.5253e-06 prot_P00505 [extracellular] + pmet_HMR_6725_REV [cytosol] => AKG [cytosol] + phenylalanine [cytosol] | several | - | GOT2 | -
HMR_4246No2: (No2) | 2.2474e-07 prot_Q6YP21 [extracellular] + pmet_HMR_4246 [cytosol] => glutamate [cytosol] + H2O [cytosol] + xanthurenate [cytosol] | several | - | KYAT3 | -
HMR_4246No3: (No3) | 6.3131e-07 prot_Q16773 [extracellular] + pmet_HMR_4246 [cytosol] => glutamate [cytosol] + H2O [cytosol] + xanthurenate [cytosol] | several | - | KYAT1 | -
HMR_4246_REVNo2: (reversible) (No2) | 2.2474e-07 prot_Q6YP21 [extracellular] + pmet_HMR_4246_REV [cytosol] => 3-hydroxy-L-kynurenine [cytosol] + AKG [cytosol] | several | - | KYAT3 | -
HMR_4246_REVNo3: (reversible) (No3) | 6.3131e-07 prot_Q16773 [extracellular] + pmet_HMR_4246_REV [cytosol] => 3-hydroxy-L-kynurenine [cytosol] + AKG [cytosol] | several | - | KYAT1 | -
HMR_4244No2: (No2) | 2.2474e-07 prot_Q6YP21 [extracellular] + pmet_HMR_4244 [cytosol] => 4-(2-amino-3-hydroxyphenyl)-2,4-dioxobutanoate [cytosol] + glutamate [cytosol] | several | - | KYAT3 | -
HMR_4244No3: (No3) | 6.3131e-07 prot_Q16773 [extracellular] + pmet_HMR_4244 [cytosol] => 4-(2-amino-3-hydroxyphenyl)-2,4-dioxobutanoate [cytosol] + glutamate [cytosol] | several | - | KYAT1 | -
HMR_4222No2: (No2) | 2.2474e-07 prot_Q6YP21 [extracellular] + pmet_HMR_4222 [cytosol] => AKG [cytosol] + kynurenine [cytosol] | several | - | KYAT3 | -
HMR_4222No3: (No3) | 6.3131e-07 prot_Q16773 [extracellular] + pmet_HMR_4222 [cytosol] => AKG [cytosol] + kynurenine [cytosol] | several | - | KYAT1 | -
HMR_4222_REVNo2: (reversible) (No2) | 6.3131e-07 prot_Q6YP21 [extracellular] + pmet_HMR_4222_REV [cytosol] => 4-hydroxy-2-quinolinecarboxylic acid [cytosol] + glutamate [cytosol] + H2O [cytosol] | several | - | KYAT3 | -
HMR_4222_REVNo3: (reversible) (No3) | 6.3131e-07 prot_Q16773 [extracellular] + pmet_HMR_4222_REV [cytosol] => 4-hydroxy-2-quinolinecarboxylic acid [cytosol] + glutamate [cytosol] + H2O [cytosol] | several | - | KYAT1 | -
HMR_4218No1: (No1) | H2O [cytosol] + L-formylkynurenine [cytosol] + 7.9365e-05 prot_Q16719 [extracellular] => alanine [cytosol] + formylanthranilate [cytosol] + H+ [cytosol] | several | - | KYNU | -
HMR_4219No1: (No1) | formylanthranilate [cytosol] + H2O [cytosol] + 1.0522e-05 prot_Q63HM1 [extracellular] => anthranilate [cytosol] + formate [cytosol] + H+ [cytosol] | several | - | AFMID | -
HMR_4242No1: (No1) | glutaryl-CoA [mitochondria] + H+ [mitochondria] + ubiquinone [mitochondria] + 2.1044e-05 prot_Q92947 [extracellular] => CO2 [mitochondria] + crotonyl-CoA [mitochondria] + ubiquinol [mitochondria] | several | - | GCDH | -
HMR_4243No1: (No1) | FAD [mitochondria] + glutaryl-CoA [mitochondria] + H+ [mitochondria] + 2.1044e-05 prot_Q92947 [extracellular] => CO2 [mitochondria] + crotonyl-CoA [mitochondria] + FADH2 [mitochondria] | several | - | GCDH | -
arm_HMR_6713: (arm) | H2O + O2 + tryptamine => pmet_HMR_6713 | cytosol | - | MAOB or MAOA | -
HMR_6713No1: (No1) | 7.9365e-05 prot_P27338 [extracellular] + pmet_HMR_6713 [cytosol] => H+ [cytosol] + H2O2 [cytosol] + indole-3-acetaldehyde [cytosol] + NH3 [cytosol] | several | - | MAOB | -
arm_HMR_6714: (arm) | H2O + indole-3-acetaldehyde + NAD+ => pmet_HMR_6714 | cytosol | - | ALDH3A2 or ALDH2 or ALDH1B1 or ALDH9A1 or ALDH7A1 | -
HMR_6714No1: (No1) | 2.4582e-05 prot_P51648 [extracellular] + pmet_HMR_6714 [cytosol] => 2 H+ [cytosol] + indoleacetate [cytosol] + NADH [cytosol] | several | - | ALDH3A2 | -
HMR_6714No2: (No2) | 2.4582e-05 prot_P05091 [extracellular] + pmet_HMR_6714 [cytosol] => 2 H+ [cytosol] + indoleacetate [cytosol] + NADH [cytosol] | several | - | ALDH2 | -
HMR_6714No3: (No3) | 2.4582e-05 prot_P30837 [extracellular] + pmet_HMR_6714 [cytosol] => 2 H+ [cytosol] + indoleacetate [cytosol] + NADH [cytosol] | several | - | ALDH1B1 | -
HMR_6714No4: (No4) | 2.4582e-05 prot_P49189 [extracellular] + pmet_HMR_6714 [cytosol] => 2 H+ [cytosol] + indoleacetate [cytosol] + NADH [cytosol] | several | - | ALDH9A1 | -
HMR_6714No5: (No5) | 2.4582e-05 prot_P49419 [extracellular] + pmet_HMR_6714 [cytosol] => 2 H+ [cytosol] + indoleacetate [cytosol] + NADH [cytosol] | several | - | ALDH7A1 | -
HMR_6713No2: (No2) | 7.9365e-05 prot_P21397 [extracellular] + pmet_HMR_6713 [cytosol] => H+ [cytosol] + H2O2 [cytosol] + indole-3-acetaldehyde [cytosol] + NH3 [cytosol] | several | - | MAOA | -
HMR_6716No1: (No1) | 5-hydroxy-L-tryptophan [cytosol] + O2 [cytosol] + 9.5785e-05 prot_P14902 [extracellular] => 5-hydroxy-N-formylkynurenine [cytosol] | several | - | IDO1 | -
HMR_6717No1: (No1) | 5-hydroxy-N-formylkynurenine [cytosol] + H2O [cytosol] + 1.0522e-05 prot_Q63HM1 [extracellular] => 5-hydroxykynurenine [cytosol] + formate [cytosol] + H+ [cytosol] | several | - | AFMID | -
HMR_6729No1: (No1) | 2 H+ [cytosol] + O2 [cytosol] + tyrosine [cytosol] + 9.6106e-06 prot_P14679 [extracellular] => H2O [cytosol] + L-dopa [cytosol] | several | - | TYR | -
arm_HMR_6730: (arm) | L-dopa + SAM => pmet_HMR_6730 | cytosol | - | COMT or LRRC51 | -
HMR_6730No1: (No1) | pmet_HMR_6730 [cytosol] + 0.00028058 prot_P21964 [extracellular] => 3-O-methyldopa [cytosol] + H+ [cytosol] + SAH [cytosol] | several | - | COMT | -
HMR_6730No2: (No2) | pmet_HMR_6730 [cytosol] + 0.00028058 prot_Q8WZ04 [extracellular] => 3-O-methyldopa [cytosol] + H+ [cytosol] + SAH [cytosol] | several | - | LRRC51 | -
arm_HMR_6745: (arm) | adrenaline + H2O + O2 => pmet_HMR_6745 | cytosol | - | MAOB or MAOA | -
HMR_6745No1: (No1) | 5.144e-05 prot_P27338 [extracellular] + pmet_HMR_6745 [cytosol] => 3,4-dihydroxymandelaldehyde [cytosol] + H2O2 [cytosol] + methylamine [cytosol] | several | - | MAOB | -
arm_HMR_6753: (arm) | 3,4-dihydroxymandelaldehyde + H2O + NAD+ => pmet_HMR_6753 | cytosol | - | ALDH3B1 or ALDH1A3 | -
HMR_6753No1: (No1) | 6.132e-06 prot_P43353 [extracellular] + pmet_HMR_6753 [cytosol] => 3,4-dihydroxymandelate [cytosol] + 2 H+ [cytosol] + NADH [cytosol] | several | - | ALDH3B1 | -
arm_HMR_6755: (arm) | 3,4-dihydroxymandelate + SAM => pmet_HMR_6755 | cytosol | - | COMT or LRRC51 | -
HMR_6755No1: (No1) | 0.00028058 prot_P21964 [extracellular] + pmet_HMR_6755 [cytosol] => H+ [cytosol] + SAH [cytosol] + vanillylmandelate [cytosol] | several | - | COMT | -
arm_HMR_6755_REV: (reversible) (arm) | H+ + SAH + vanillylmandelate => pmet_HMR_6755_REV | cytosol | - | COMT or LRRC51 | -
HMR_6755_REVNo1: (reversible) (No1) | 0.00028058 prot_P21964 [extracellular] + pmet_HMR_6755_REV [cytosol] => 3,4-dihydroxymandelate [cytosol] + SAM [cytosol] | several | - | COMT | -
HMR_6755_REVNo2: (reversible) (No2) | 0.00028058 prot_Q8WZ04 [extracellular] + pmet_HMR_6755_REV [cytosol] => 3,4-dihydroxymandelate [cytosol] + SAM [cytosol] | several | - | LRRC51 | -
HMR_6755No2: (No2) | 0.00028058 prot_Q8WZ04 [extracellular] + pmet_HMR_6755 [cytosol] => H+ [cytosol] + SAH [cytosol] + vanillylmandelate [cytosol] | several | - | LRRC51 | -
HMR_6753No2: (No2) | 6.132e-06 prot_P47895 [extracellular] + pmet_HMR_6753 [cytosol] => 3,4-dihydroxymandelate [cytosol] + 2 H+ [cytosol] + NADH [cytosol] | several | - | ALDH1A3 | -
arm_HMR_6754: (arm) | 3,4-dihydroxymandelaldehyde + H2O + NADP+ => pmet_HMR_6754 | cytosol | - | ALDH3B1 or ALDH1A3 | -
HMR_6754No1: (No1) | 7.1592e-06 prot_P43353 [extracellular] + pmet_HMR_6754 [cytosol] => 3,4-dihydroxymandelate [cytosol] + 2 H+ [cytosol] + NADPH [cytosol] | several | - | ALDH3B1 | -
HMR_6754No2: (No2) | 7.1592e-06 prot_P47895 [extracellular] + pmet_HMR_6754 [cytosol] => 3,4-dihydroxymandelate [cytosol] + 2 H+ [cytosol] + NADPH [cytosol] | several | - | ALDH1A3 | -
arm_HMR_6756: (arm) | 3,4-dihydroxymandelaldehyde + H+ + NADH => pmet_HMR_6756 | cytosol | - | ADHFE1 or ADH5 | -
HMR_6756No1: (No1) | 0.0064977 prot_Q8IWW8 [extracellular] + pmet_HMR_6756 [cytosol] => 3,4-dihydroxyphenylethyleneglycol [cytosol] + NAD+ [cytosol] | several | - | ADHFE1 | -
arm_HMR_6756_REV: (reversible) (arm) | 3,4-dihydroxyphenylethyleneglycol + NAD+ => pmet_HMR_6756_REV | cytosol | - | ADHFE1 or ADH5 | -
HMR_6756_REVNo1: (reversible) (No1) | 0.0064977 prot_Q8IWW8 [extracellular] + pmet_HMR_6756_REV [cytosol] => 3,4-dihydroxymandelaldehyde [cytosol] + H+ [cytosol] + NADH [cytosol] | several | - | ADHFE1 | -
HMR_6756_REVNo2: (reversible) (No2) | 1.5288e-07 prot_P11766 [extracellular] + pmet_HMR_6756_REV [cytosol] => 3,4-dihydroxymandelaldehyde [cytosol] + H+ [cytosol] + NADH [cytosol] | several | - | ADH5 | -
HMR_6756No2: (No2) | 5.4466e-07 prot_P11766 [extracellular] + pmet_HMR_6756 [cytosol] => 3,4-dihydroxyphenylethyleneglycol [cytosol] + NAD+ [cytosol] | several | - | ADH5 | -
HMR_6745No2: (No2) | 5.144e-05 prot_P21397 [extracellular] + pmet_HMR_6745 [cytosol] => 3,4-dihydroxymandelaldehyde [cytosol] + H2O2 [cytosol] + methylamine [cytosol] | several | - | MAOA | -
arm_HMR_6746: (arm) | adrenaline + SAM => pmet_HMR_6746 | cytosol | - | COMT or LRRC51 | -
HMR_6746No1: (No1) | 0.00028058 prot_P21964 [extracellular] + pmet_HMR_6746 [cytosol] => H+ [cytosol] + L-metanephrine [cytosol] + SAH [cytosol] | several | - | COMT | -
arm_HMR_6747: (arm) | H2O + L-metanephrine + O2 => pmet_HMR_6747 | cytosol | - | MAOB or MAOA | -
HMR_6747No1: (No1) | 5.144e-05 prot_P27338 [extracellular] + pmet_HMR_6747 [cytosol] => 3-methoxy-4-hydroxyphenylglycolaldehyde [cytosol] + H2O2 [cytosol] + methylamine [cytosol] | several | - | MAOB | -
arm_HMR_6748: (arm) | 3-methoxy-4-hydroxyphenylglycolaldehyde + H2O + NAD+ => pmet_HMR_6748 | cytosol | - | ALDH3B1 or ALDH1A3 | -
HMR_6748No1: (No1) | 6.132e-06 prot_P43353 [extracellular] + pmet_HMR_6748 [cytosol] => 2 H+ [cytosol] + NADH [cytosol] + vanillylmandelate [cytosol] | several | - | ALDH3B1 | -
HMR_6748No2: (No2) | 6.132e-06 prot_P47895 [extracellular] + pmet_HMR_6748 [cytosol] => 2 H+ [cytosol] + NADH [cytosol] + vanillylmandelate [cytosol] | several | - | ALDH1A3 | -
arm_HMR_6749: (arm) | 3-methoxy-4-hydroxyphenylglycolaldehyde + H2O + NADP+ => pmet_HMR_6749 | cytosol | - | ALDH3B1 or ALDH1A3 | -
HMR_6749No1: (No1) | 7.1592e-06 prot_P43353 [extracellular] + pmet_HMR_6749 [cytosol] => 2 H+ [cytosol] + NADPH [cytosol] + vanillylmandelate [cytosol] | several | - | ALDH3B1 | -
HMR_6749No2: (No2) | 7.1592e-06 prot_P47895 [extracellular] + pmet_HMR_6749 [cytosol] => 2 H+ [cytosol] + NADPH [cytosol] + vanillylmandelate [cytosol] | several | - | ALDH1A3 | -
HMR_6747No2: (No2) | 5.144e-05 prot_P21397 [extracellular] + pmet_HMR_6747 [cytosol] => 3-methoxy-4-hydroxyphenylglycolaldehyde [cytosol] + H2O2 [cytosol] + methylamine [cytosol] | several | - | MAOA | -
HMR_6746No2: (No2) | 0.00028058 prot_Q8WZ04 [extracellular] + pmet_HMR_6746 [cytosol] => H+ [cytosol] + L-metanephrine [cytosol] + SAH [cytosol] | several | - | LRRC51 | -
arm_HMR_6750: (arm) | noradrenaline + SAM => pmet_HMR_6750 | cytosol | - | COMT or LRRC51 | -
HMR_6750No1: (No1) | 0.00028058 prot_P21964 [extracellular] + pmet_HMR_6750 [cytosol] => H+ [cytosol] + normetanephrine [cytosol] + SAH [cytosol] | several | - | COMT | -
arm_HMR_6751: (arm) | H2O + normetanephrine + O2 => pmet_HMR_6751 | cytosol | - | MAOB or MAOA | -
HMR_6751No1: (No1) | 5.144e-05 prot_P27338 [extracellular] + pmet_HMR_6751 [cytosol] => 3-methoxy-4-hydroxyphenylglycolaldehyde [cytosol] + H+ [cytosol] + H2O2 [cytosol] + NH3 [cytosol] | several | - | MAOB | -
HMR_6751No2: (No2) | 5.144e-05 prot_P21397 [extracellular] + pmet_HMR_6751 [cytosol] => 3-methoxy-4-hydroxyphenylglycolaldehyde [cytosol] + H+ [cytosol] + H2O2 [cytosol] + NH3 [cytosol] | several | - | MAOA | -
HMR_6750No2: (No2) | 0.00028058 prot_Q8WZ04 [extracellular] + pmet_HMR_6750 [cytosol] => H+ [cytosol] + normetanephrine [cytosol] + SAH [cytosol] | several | - | LRRC51 | -
arm_HMR_6752: (arm) | H2O + noradrenaline + O2 => pmet_HMR_6752 | cytosol | - | MAOB or MAOA | -
HMR_6752No1: (No1) | 5.144e-05 prot_P27338 [extracellular] + pmet_HMR_6752 [cytosol] => 3,4-dihydroxymandelaldehyde [cytosol] + H+ [cytosol] + H2O2 [cytosol] + NH3 [cytosol] | several | - | MAOB | -
HMR_6752No2: (No2) | 5.144e-05 prot_P21397 [extracellular] + pmet_HMR_6752 [cytosol] => 3,4-dihydroxymandelaldehyde [cytosol] + H+ [cytosol] + H2O2 [cytosol] + NH3 [cytosol] | several | - | MAOA | -
HMR_6774No1: (No1) | homogentisate [cytosol] + O2 [cytosol] + 4.32e-06 prot_Q93099 [extracellular] => 4-maleylacetoacetate [cytosol] + H+ [cytosol] | several | - | HGD | -
HMR_6776No1: (No1) | 4-maleylacetoacetate [cytosol] + 5.9866e-07 prot_O43708 [extracellular] => fumarylacetoacetate [cytosol] | several | - | GSTZ1 | -
HMR_6778No1: (No1) | fumarylacetoacetate [cytosol] + H2O [cytosol] + 1.2889e-07 prot_P16930 [extracellular] => acetoacetate [cytosol] + fumarate [cytosol] + H+ [cytosol] | several | - | FAH | -
arm_HMR_6789: (arm) | H2O + O2 + tyramine => pmet_HMR_6789 | cytosol | - | MAOB or MAOA | -
HMR_6789No1: (No1) | 5.2411e-05 prot_P27338 [extracellular] + pmet_HMR_6789 [cytosol] => 4-hydroxyphenylacetaldehyde [cytosol] + H+ [cytosol] + H2O2 [cytosol] + NH3 [cytosol] | several | - | MAOB | -
arm_HMR_6790: (arm) | 4-hydroxyphenylacetaldehyde + H2O + NAD+ => pmet_HMR_6790 | cytosol | - | ALDH3B1 or ALDH1A3 | -
HMR_6790No1: (No1) | 6.132e-06 prot_P43353 [extracellular] + pmet_HMR_6790 [cytosol] => 4-hydroxyphenylacetate [cytosol] + 2 H+ [cytosol] + NADH [cytosol] | several | - | ALDH3B1 | -
HMR_6790No2: (No2) | 6.132e-06 prot_P47895 [extracellular] + pmet_HMR_6790 [cytosol] => 4-hydroxyphenylacetate [cytosol] + 2 H+ [cytosol] + NADH [cytosol] | several | - | ALDH1A3 | -
arm_HMR_6791: (arm) | 4-hydroxyphenylacetaldehyde + H2O + NADP+ => pmet_HMR_6791 | cytosol | - | ALDH3B1 or ALDH1A3 | -
HMR_6791No1: (No1) | 7.1592e-06 prot_P43353 [extracellular] + pmet_HMR_6791 [cytosol] => 4-hydroxyphenylacetate [cytosol] + 2 H+ [cytosol] + NADPH [cytosol] | several | - | ALDH3B1 | -
HMR_6791No2: (No2) | 7.1592e-06 prot_P47895 [extracellular] + pmet_HMR_6791 [cytosol] => 4-hydroxyphenylacetate [cytosol] + 2 H+ [cytosol] + NADPH [cytosol] | several | - | ALDH1A3 | -
HMR_6789No2: (No2) | 5.2411e-05 prot_P21397 [extracellular] + pmet_HMR_6789 [cytosol] => 4-hydroxyphenylacetaldehyde [cytosol] + H+ [cytosol] + H2O2 [cytosol] + NH3 [cytosol] | several | - | MAOA | -
HMR_6839No1: (No1) | 3,5,3-triiodothyronine-4-sulfate [cytosol] + H2O [cytosol] + 4.2867e-05 prot_P08842 [extracellular] => H+ [cytosol] + reverse triiodthyronine [cytosol] + sulfate [cytosol] | several | - | STS | -
HMR_6874No1: (No1) | O2 [cytosol] + tyrosine [cytosol] + 9.6106e-06 prot_P14679 [extracellular] => H2O [cytosol] + L-dopaquinone [cytosol] | several | - | TYR | -
HMR_6875_REV: (reversible) | L-dopaquinone => 2-carboxy-2,3-dihydro-5,6-dihydroxyindole + H+ | cytosol | - | - | -
HMR_6875 | 2-carboxy-2,3-dihydro-5,6-dihydroxyindole + H+ => L-dopaquinone | cytosol | - | - | -
arm_HMR_6883_REV: (reversible) (arm) | GSH + L-dopaquinone => pmet_HMR_6883_REV | cytosol | - | GSTO2 or GSTP1 or MGST2 or GSTT2 or GSTZ1 or GSTT2B or GSTM1 or GSTM3 or MGST3 or GSTO1 or GSTM4 or GSTA4 or GSTK1 or GSTM2 | -
HMR_6883_REVNo1: (reversible) (No1) | 2.0276e-07 prot_Q9H4Y5 [extracellular] + pmet_HMR_6883_REV [cytosol] => 5-S-glutathionyl-L-dopa [cytosol] | several | - | GSTO2 | -
arm_HMR_6883: (arm) | 5-S-glutathionyl-L-dopa => pmet_HMR_6883 | cytosol | - | GSTO2 or GSTP1 or MGST2 or GSTT2 or GSTZ1 or GSTT2B or GSTM1 or GSTM3 or MGST3 or GSTO1 or GSTM4 or GSTA4 or GSTK1 or GSTM2 | -
HMR_6883No1: (No1) | 2.8935e-08 prot_Q9H4Y5 [extracellular] + pmet_HMR_6883 [cytosol] => GSH [cytosol] + L-dopaquinone [cytosol] | several | - | GSTO2 | -
arm_HMR_6811_REV: (reversible) (arm) | dopamine-O-quinone + GSH => pmet_HMR_6811_REV | cytosol | - | GSTO2 or GSTP1 or MGST2 or GSTT2 or GSTZ1 or GSTT2B or GSTM1 or GSTM3 or MGST3 or GSTO1 or GSTM4 or GSTA4 or GSTK1 or GSTM2 | -
HMR_6811_REVNo1: (reversible) (No1) | 2.0276e-07 prot_Q9H4Y5 [extracellular] + pmet_HMR_6811_REV [cytosol] => 5-S-glutathionyl-dopamine [cytosol] | several | - | GSTO2 | -
arm_HMR_6811: (arm) | 5-S-glutathionyl-dopamine => pmet_HMR_6811 | cytosol | - | GSTO2 or GSTP1 or MGST2 or GSTT2 or GSTZ1 or GSTT2B or GSTM1 or GSTM3 or MGST3 or GSTO1 or GSTM4 or GSTA4 or GSTK1 or GSTM2 | -
HMR_6811No1: (No1) | pmet_HMR_6811 [cytosol] + 2.8935e-08 prot_Q9H4Y5 [extracellular] => dopamine-O-quinone [cytosol] + GSH [cytosol] | several | - | GSTO2 | -
HMR_6813No1: (No1) | dopamine-O-quinone [cytosol] + H2O2 [cytosol] + 2.9026e-07 prot_P30041 [extracellular] => dopaminochrome [cytosol] + H+ [cytosol] + 2 H2O [cytosol] | several | - | PRDX6 | -
HMR_6817No1: (No1) | dopaminochrome [cytosol] + H+ [cytosol] + NADPH [cytosol] + 9.9206e-05 prot_Q08257 [extracellular] => leukoaminochrome [cytosol] + NADP+ [cytosol] | several | - | CRYZ | -
HMR_6817_REVNo1: (reversible) (No1) | leukoaminochrome [cytosol] + NADP+ [cytosol] + 9.9206e-05 prot_Q08257 [extracellular] => dopaminochrome [cytosol] + H+ [cytosol] + NADPH [cytosol] | several | - | CRYZ | -
HMR_6811No2: (No2) | pmet_HMR_6811 [cytosol] + 2.8935e-08 prot_P09211 [extracellular] => dopamine-O-quinone [cytosol] + GSH [cytosol] | several | - | GSTP1 | -
HMR_6811No3: (No3) | pmet_HMR_6811 [cytosol] + 2.8935e-08 prot_Q99735 [extracellular] => dopamine-O-quinone [cytosol] + GSH [cytosol] | several | - | MGST2 | -
HMR_6811No4: (No4) | 2.8935e-08 prot_O43708 [extracellular] + pmet_HMR_6811 [cytosol] => dopamine-O-quinone [cytosol] + GSH [cytosol] | several | - | GSTZ1 | -
HMR_6811No5: (No5) | pmet_HMR_6811 [cytosol] + 2.8935e-08 prot_P0CG30 [extracellular] => dopamine-O-quinone [cytosol] + GSH [cytosol] | several | - | GSTT2B | -
HMR_6811No6: (No6) | pmet_HMR_6811 [cytosol] + 2.8935e-08 prot_P09488 [extracellular] => dopamine-O-quinone [cytosol] + GSH [cytosol] | several | - | GSTM1 | -
HMR_6811No7: (No7) | pmet_HMR_6811 [cytosol] + 2.8935e-08 prot_P21266 [extracellular] => dopamine-O-quinone [cytosol] + GSH [cytosol] | several | - | GSTM3 | -
HMR_6811No8: (No8) | pmet_HMR_6811 [cytosol] + 2.8935e-08 prot_O14880 [extracellular] => dopamine-O-quinone [cytosol] + GSH [cytosol] | several | - | MGST3 | -
HMR_6811No9: (No9) | pmet_HMR_6811 [cytosol] + 2.8935e-08 prot_P78417 [extracellular] => dopamine-O-quinone [cytosol] + GSH [cytosol] | several | - | GSTO1 | -
HMR_6811No10: (No10) | pmet_HMR_6811 [cytosol] + 2.8935e-08 prot_Q03013 [extracellular] => dopamine-O-quinone [cytosol] + GSH [cytosol] | several | - | GSTM4 | -
HMR_6811No11: (No11) | pmet_HMR_6811 [cytosol] + 2.8935e-08 prot_O15217 [extracellular] => dopamine-O-quinone [cytosol] + GSH [cytosol] | several | - | GSTA4 | -
HMR_6811No12: (No12) | pmet_HMR_6811 [cytosol] + 2.8935e-08 prot_Q9Y2Q3 [extracellular] => dopamine-O-quinone [cytosol] + GSH [cytosol] | several | - | GSTK1 | -
HMR_6811No13: (No13) | pmet_HMR_6811 [cytosol] + 2.8935e-08 prot_P28161 [extracellular] => dopamine-O-quinone [cytosol] + GSH [cytosol] | several | - | GSTM2 | -
HMR_6811_REVNo2: (reversible) (No2) | 2.0276e-07 prot_P09211 [extracellular] + pmet_HMR_6811_REV [cytosol] => 5-S-glutathionyl-dopamine [cytosol] | several | - | GSTP1 | -
HMR_6811_REVNo3: (reversible) (No3) | 2.0276e-07 prot_Q99735 [extracellular] + pmet_HMR_6811_REV [cytosol] => 5-S-glutathionyl-dopamine [cytosol] | several | - | MGST2 | -
HMR_6811_REVNo4: (reversible) (No4) | 2.0276e-07 prot_O43708 [extracellular] + pmet_HMR_6811_REV [cytosol] => 5-S-glutathionyl-dopamine [cytosol] | several | - | GSTZ1 | -
HMR_6811_REVNo5: (reversible) (No5) | 2.0276e-07 prot_P0CG30 [extracellular] + pmet_HMR_6811_REV [cytosol] => 5-S-glutathionyl-dopamine [cytosol] | several | - | GSTT2B | -
HMR_6811_REVNo6: (reversible) (No6) | 2.0276e-07 prot_P09488 [extracellular] + pmet_HMR_6811_REV [cytosol] => 5-S-glutathionyl-dopamine [cytosol] | several | - | GSTM1 | -
HMR_6811_REVNo7: (reversible) (No7) | 2.0276e-07 prot_P21266 [extracellular] + pmet_HMR_6811_REV [cytosol] => 5-S-glutathionyl-dopamine [cytosol] | several | - | GSTM3 | -
HMR_6811_REVNo8: (reversible) (No8) | 2.0276e-07 prot_O14880 [extracellular] + pmet_HMR_6811_REV [cytosol] => 5-S-glutathionyl-dopamine [cytosol] | several | - | MGST3 | -
HMR_6811_REVNo9: (reversible) (No9) | 2.0276e-07 prot_P78417 [extracellular] + pmet_HMR_6811_REV [cytosol] => 5-S-glutathionyl-dopamine [cytosol] | several | - | GSTO1 | -
HMR_6811_REVNo10: (reversible) (No10) | 2.0276e-07 prot_Q03013 [extracellular] + pmet_HMR_6811_REV [cytosol] => 5-S-glutathionyl-dopamine [cytosol] | several | - | GSTM4 | -
HMR_6811_REVNo11: (reversible) (No11) | 2.0276e-07 prot_O15217 [extracellular] + pmet_HMR_6811_REV [cytosol] => 5-S-glutathionyl-dopamine [cytosol] | several | - | GSTA4 | -
HMR_6811_REVNo12: (reversible) (No12) | 2.0276e-07 prot_Q9Y2Q3 [extracellular] + pmet_HMR_6811_REV [cytosol] => 5-S-glutathionyl-dopamine [cytosol] | several | - | GSTK1 | -
HMR_6811_REVNo13: (reversible) (No13) | 2.0276e-07 prot_P28161 [extracellular] + pmet_HMR_6811_REV [cytosol] => 5-S-glutathionyl-dopamine [cytosol] | several | - | GSTM2 | -
HMR_6883No2: (No2) | 2.8935e-08 prot_P09211 [extracellular] + pmet_HMR_6883 [cytosol] => GSH [cytosol] + L-dopaquinone [cytosol] | several | - | GSTP1 | -
HMR_6883No3: (No3) | 2.8935e-08 prot_Q99735 [extracellular] + pmet_HMR_6883 [cytosol] => GSH [cytosol] + L-dopaquinone [cytosol] | several | - | MGST2 | -
HMR_6883No4: (No4) | 2.8935e-08 prot_O43708 [extracellular] + pmet_HMR_6883 [cytosol] => GSH [cytosol] + L-dopaquinone [cytosol] | several | - | GSTZ1 | -
HMR_6883No5: (No5) | 2.8935e-08 prot_P0CG30 [extracellular] + pmet_HMR_6883 [cytosol] => GSH [cytosol] + L-dopaquinone [cytosol] | several | - | GSTT2B | -
HMR_6883No6: (No6) | 2.8935e-08 prot_P09488 [extracellular] + pmet_HMR_6883 [cytosol] => GSH [cytosol] + L-dopaquinone [cytosol] | several | - | GSTM1 | -
HMR_6883No7: (No7) | 2.8935e-08 prot_P21266 [extracellular] + pmet_HMR_6883 [cytosol] => GSH [cytosol] + L-dopaquinone [cytosol] | several | - | GSTM3 | -
HMR_6883No8: (No8) | 2.8935e-08 prot_O14880 [extracellular] + pmet_HMR_6883 [cytosol] => GSH [cytosol] + L-dopaquinone [cytosol] | several | - | MGST3 | -
HMR_6883No9: (No9) | 2.8935e-08 prot_P78417 [extracellular] + pmet_HMR_6883 [cytosol] => GSH [cytosol] + L-dopaquinone [cytosol] | several | - | GSTO1 | -
HMR_6883No10: (No10) | 2.8935e-08 prot_Q03013 [extracellular] + pmet_HMR_6883 [cytosol] => GSH [cytosol] + L-dopaquinone [cytosol] | several | - | GSTM4 | -
HMR_6883No11: (No11) | 2.8935e-08 prot_O15217 [extracellular] + pmet_HMR_6883 [cytosol] => GSH [cytosol] + L-dopaquinone [cytosol] | several | - | GSTA4 | -
HMR_6883No12: (No12) | 2.8935e-08 prot_Q9Y2Q3 [extracellular] + pmet_HMR_6883 [cytosol] => GSH [cytosol] + L-dopaquinone [cytosol] | several | - | GSTK1 | -
HMR_6883No13: (No13) | 2.8935e-08 prot_P28161 [extracellular] + pmet_HMR_6883 [cytosol] => GSH [cytosol] + L-dopaquinone [cytosol] | several | - | GSTM2 | -
HMR_6883_REVNo2: (reversible) (No2) | 2.0276e-07 prot_P09211 [extracellular] + pmet_HMR_6883_REV [cytosol] => 5-S-glutathionyl-L-dopa [cytosol] | several | - | GSTP1 | -
HMR_6883_REVNo3: (reversible) (No3) | 2.0276e-07 prot_Q99735 [extracellular] + pmet_HMR_6883_REV [cytosol] => 5-S-glutathionyl-L-dopa [cytosol] | several | - | MGST2 | -
HMR_6883_REVNo4: (reversible) (No4) | 2.0276e-07 prot_O43708 [extracellular] + pmet_HMR_6883_REV [cytosol] => 5-S-glutathionyl-L-dopa [cytosol] | several | - | GSTZ1 | -
HMR_6883_REVNo5: (reversible) (No5) | 2.0276e-07 prot_P0CG30 [extracellular] + pmet_HMR_6883_REV [cytosol] => 5-S-glutathionyl-L-dopa [cytosol] | several | - | GSTT2B | -
HMR_6883_REVNo6: (reversible) (No6) | 2.0276e-07 prot_P09488 [extracellular] + pmet_HMR_6883_REV [cytosol] => 5-S-glutathionyl-L-dopa [cytosol] | several | - | GSTM1 | -
HMR_6883_REVNo7: (reversible) (No7) | 2.0276e-07 prot_P21266 [extracellular] + pmet_HMR_6883_REV [cytosol] => 5-S-glutathionyl-L-dopa [cytosol] | several | - | GSTM3 | -
HMR_6883_REVNo8: (reversible) (No8) | 2.0276e-07 prot_O14880 [extracellular] + pmet_HMR_6883_REV [cytosol] => 5-S-glutathionyl-L-dopa [cytosol] | several | - | MGST3 | -
HMR_6883_REVNo9: (reversible) (No9) | 2.0276e-07 prot_P78417 [extracellular] + pmet_HMR_6883_REV [cytosol] => 5-S-glutathionyl-L-dopa [cytosol] | several | - | GSTO1 | -
HMR_6883_REVNo10: (reversible) (No10) | 2.0276e-07 prot_Q03013 [extracellular] + pmet_HMR_6883_REV [cytosol] => 5-S-glutathionyl-L-dopa [cytosol] | several | - | GSTM4 | -
HMR_6883_REVNo11: (reversible) (No11) | 2.0276e-07 prot_O15217 [extracellular] + pmet_HMR_6883_REV [cytosol] => 5-S-glutathionyl-L-dopa [cytosol] | several | - | GSTA4 | -
HMR_6883_REVNo12: (reversible) (No12) | 2.0276e-07 prot_Q9Y2Q3 [extracellular] + pmet_HMR_6883_REV [cytosol] => 5-S-glutathionyl-L-dopa [cytosol] | several | - | GSTK1 | -
HMR_6883_REVNo13: (reversible) (No13) | 2.0276e-07 prot_P28161 [extracellular] + pmet_HMR_6883_REV [cytosol] => 5-S-glutathionyl-L-dopa [cytosol] | several | - | GSTM2 | -
HMR_6888No1: (No1) | L-dopachrome [cytosol] + 5.6805e-08 prot_P40126 [extracellular] => 5,6-dihydroxyindole-2-carboxylate [cytosol] | several | - | DCT | -
HMR_6734 | H2O + salsolinol => acetaldehyde + dopamine | cytosol | - | - | -
HMR_6734_REV: (reversible) | acetaldehyde + dopamine => H2O + salsolinol | cytosol | - | - | -
arm_HMR_6736: (arm) | salsolinol + SAM => pmet_HMR_6736 | cytosol | - | COMT or LRRC51 | -
HMR_6736No1: (No1) | 0.00028058 prot_P21964 [extracellular] + pmet_HMR_6736 [cytosol] => H+ [cytosol] + N-methylsalsolinol [cytosol] + SAH [cytosol] | several | - | COMT | -
HMR_6736No2: (No2) | 0.00028058 prot_Q8WZ04 [extracellular] + pmet_HMR_6736 [cytosol] => H+ [cytosol] + N-methylsalsolinol [cytosol] + SAH [cytosol] | several | - | LRRC51 | -
arm_HMR_6758: (arm) | dopamine + H2O + O2 => pmet_HMR_6758 | cytosol | - | MAOB or MAOA | -
HMR_6758No1: (No1) | 0.0011156 prot_P27338 [extracellular] + pmet_HMR_6758 [cytosol] => 3,4-dihydroxyphenylacetaldehyde [cytosol] + H+ [cytosol] + H2O2 [cytosol] + NH3 [cytosol] | several | - | MAOB | -
arm_HMR_6760: (arm) | 3,4-dihydroxyphenylacetaldehyde + H2O + NAD+ => pmet_HMR_6760 | cytosol | - | ALDH3B1 or ALDH1A3 | -
HMR_6760No1: (No1) | 6.132e-06 prot_P43353 [extracellular] + pmet_HMR_6760 [cytosol] => 3,4-dihydroxyphenylacetate [cytosol] + 2 H+ [cytosol] + NADH [cytosol] | several | - | ALDH3B1 | -
arm_HMR_6762: (arm) | 3,4-dihydroxyphenylacetate + SAM => pmet_HMR_6762 | cytosol | - | COMT or LRRC51 | -
HMR_6762No1: (No1) | 0.00028058 prot_P21964 [extracellular] + pmet_HMR_6762 [cytosol] => H+ [cytosol] + homovanillate [cytosol] + SAH [cytosol] | several | - | COMT | -
HMR_6762No2: (No2) | 0.00028058 prot_Q8WZ04 [extracellular] + pmet_HMR_6762 [cytosol] => H+ [cytosol] + homovanillate [cytosol] + SAH [cytosol] | several | - | LRRC51 | -
HMR_6760No2: (No2) | 6.132e-06 prot_P47895 [extracellular] + pmet_HMR_6760 [cytosol] => 3,4-dihydroxyphenylacetate [cytosol] + 2 H+ [cytosol] + NADH [cytosol] | several | - | ALDH1A3 | -
arm_HMR_6761: (arm) | 3,4-dihydroxyphenylacetaldehyde + H2O + NADP+ => pmet_HMR_6761 | cytosol | - | ALDH3B1 or ALDH1A3 | -
HMR_6761No1: (No1) | 7.1592e-06 prot_P43353 [extracellular] + pmet_HMR_6761 [cytosol] => 3,4-dihydroxyphenylacetate [cytosol] + 2 H+ [cytosol] + NADPH [cytosol] | several | - | ALDH3B1 | -
HMR_6761No2: (No2) | 7.1592e-06 prot_P47895 [extracellular] + pmet_HMR_6761 [cytosol] => 3,4-dihydroxyphenylacetate [cytosol] + 2 H+ [cytosol] + NADPH [cytosol] | several | - | ALDH1A3 | -
HMR_6758No2: (No2) | 0.0011156 prot_P21397 [extracellular] + pmet_HMR_6758 [cytosol] => 3,4-dihydroxyphenylacetaldehyde [cytosol] + H+ [cytosol] + H2O2 [cytosol] + NH3 [cytosol] | several | - | MAOA | -
arm_HMR_6763: (arm) | dopamine + SAM => pmet_HMR_6763 | cytosol | - | COMT or LRRC51 | -
HMR_6763No1: (No1) | 0.001462 prot_P21964 [extracellular] + pmet_HMR_6763 [cytosol] => 3-methoxytyramine [cytosol] + H+ [cytosol] + SAH [cytosol] | several | - | COMT | -
arm_HMR_6764: (arm) | 3-methoxytyramine + H2O + O2 => pmet_HMR_6764 | cytosol | - | MAOB or MAOA | -
HMR_6764No1: (No1) | 5.144e-05 prot_P27338 [extracellular] + pmet_HMR_6764 [cytosol] => 3-methoxy-4-hydroxyphenylacetaldehyde [cytosol] + H+ [cytosol] + H2O2 [cytosol] + NH3 [cytosol] | several | - | MAOB | -
arm_HMR_6766: (arm) | 3-methoxy-4-hydroxyphenylacetaldehyde + H2O + NAD+ => pmet_HMR_6766 | cytosol | - | ALDH3B1 or ALDH1A3 | -
HMR_6766No1: (No1) | 6.132e-06 prot_P43353 [extracellular] + pmet_HMR_6766 [cytosol] => 2 H+ [cytosol] + homovanillate [cytosol] + NADH [cytosol] | several | - | ALDH3B1 | -
HMR_6766No2: (No2) | 6.132e-06 prot_P47895 [extracellular] + pmet_HMR_6766 [cytosol] => 2 H+ [cytosol] + homovanillate [cytosol] + NADH [cytosol] | several | - | ALDH1A3 | -
arm_HMR_6767: (arm) | 3-methoxy-4-hydroxyphenylacetaldehyde + H2O + NADP+ => pmet_HMR_6767 | cytosol | - | ALDH3B1 or ALDH1A3 | -
HMR_6767No1: (No1) | 7.1592e-06 prot_P43353 [extracellular] + pmet_HMR_6767 [cytosol] => 2 H+ [cytosol] + homovanillate [cytosol] + NADPH [cytosol] | several | - | ALDH3B1 | -
HMR_6767No2: (No2) | 7.1592e-06 prot_P47895 [extracellular] + pmet_HMR_6767 [cytosol] => 2 H+ [cytosol] + homovanillate [cytosol] + NADPH [cytosol] | several | - | ALDH1A3 | -
HMR_6764No2: (No2) | 5.144e-05 prot_P21397 [extracellular] + pmet_HMR_6764 [cytosol] => 3-methoxy-4-hydroxyphenylacetaldehyde [cytosol] + H+ [cytosol] + H2O2 [cytosol] + NH3 [cytosol] | several | - | MAOA | -
HMR_6763No2: (No2) | 0.001462 prot_Q8WZ04 [extracellular] + pmet_HMR_6763 [cytosol] => 3-methoxytyramine [cytosol] + H+ [cytosol] + SAH [cytosol] | several | - | LRRC51 | -
HMR_6808No1: (No1) | dopamine [cytosol] + H2O2 [cytosol] + 2.9026e-07 prot_P30041 [extracellular] => dopamine-O-quinone [cytosol] + 2 H2O [cytosol] | several | - | PRDX6 | -
arm_HMR_6829: (arm) | 3,3-diiodo-L-thyronine + PAPS => pmet_HMR_6829 | cytosol | - | NDST1 or UST or CHST10 or HS6ST1 or HS2ST1 or NDST2 or CHST2 or CHST6 or GAL3ST4 | -
HMR_6829No1: (No1) | pmet_HMR_6829 [cytosol] + 8.8113e-05 prot_P52848 [extracellular] => 3,3-diiodo-L-thyronine-4-O-sulfate [cytosol] + H+ [cytosol] + PAP [cytosol] | several | - | NDST1 | -
HMR_6831No1: (No1) | 3,3-diiodo-L-thyronine-4-O-sulfate [cytosol] + H2O [cytosol] + 4.2867e-05 prot_P08842 [extracellular] => 3,3-diiodo-L-thyronine [cytosol] + H+ [cytosol] + sulfate [cytosol] | several | - | STS | -
HMR_6829No2: (No2) | pmet_HMR_6829 [cytosol] + 0.00053419 prot_Q9Y2C2 [extracellular] => 3,3-diiodo-L-thyronine-4-O-sulfate [cytosol] + H+ [cytosol] + PAP [cytosol] | several | - | UST | -
HMR_6829No3: (No3) | pmet_HMR_6829 [cytosol] + 0.00053419 prot_O43529 [extracellular] => 3,3-diiodo-L-thyronine-4-O-sulfate [cytosol] + H+ [cytosol] + PAP [cytosol] | several | - | CHST10 | -
HMR_6829No4: (No4) | pmet_HMR_6829 [cytosol] + 0.00053419 prot_O60243 [extracellular] => 3,3-diiodo-L-thyronine-4-O-sulfate [cytosol] + H+ [cytosol] + PAP [cytosol] | several | - | HS6ST1 | -
HMR_6829No5: (No5) | pmet_HMR_6829 [cytosol] + 0.00053419 prot_Q7LGA3 [extracellular] => 3,3-diiodo-L-thyronine-4-O-sulfate [cytosol] + H+ [cytosol] + PAP [cytosol] | several | - | HS2ST1 | -
HMR_6829No6: (No6) | pmet_HMR_6829 [cytosol] + 8.8113e-05 prot_P52849 [extracellular] => 3,3-diiodo-L-thyronine-4-O-sulfate [cytosol] + H+ [cytosol] + PAP [cytosol] | several | - | NDST2 | -
HMR_6829No7: (No7) | pmet_HMR_6829 [cytosol] + 0.00053419 prot_Q9Y4C5 [extracellular] => 3,3-diiodo-L-thyronine-4-O-sulfate [cytosol] + H+ [cytosol] + PAP [cytosol] | several | - | CHST2 | -
HMR_6829No8: (No8) | pmet_HMR_6829 [cytosol] + 0.00053419 prot_Q9GZX3 [extracellular] => 3,3-diiodo-L-thyronine-4-O-sulfate [cytosol] + H+ [cytosol] + PAP [cytosol] | several | - | CHST6 | -
HMR_6829No9: (No9) | pmet_HMR_6829 [cytosol] + 0.00053419 prot_Q96RP7 [extracellular] => 3,3-diiodo-L-thyronine-4-O-sulfate [cytosol] + H+ [cytosol] + PAP [cytosol] | several | - | GAL3ST4 | -
HMR_6844No1: (No1) | 3,5-diiodo-L-thyronine [cytosol] + PAPS [cytosol] + 0.00053419 prot_O00338 [extracellular] => 3,5-diiodo-L-thyronine-4-O-sulfate [cytosol] + H+ [cytosol] + PAP [cytosol] | several | - | SULT1C2 | -
HMR_6845No1: (No1) | 3,5-diiodo-L-thyronine-4-O-sulfate [cytosol] + H2O [cytosol] + 4.2867e-05 prot_P08842 [extracellular] => 3,5-diiodo-L-thyronine [cytosol] + H+ [cytosol] + sulfate [cytosol] | several | - | STS | -
HMR_6850No1: (No1) | 3-monoiodo-L-thyronine [cytosol] + PAPS [cytosol] + 0.00053419 prot_O00338 [extracellular] => 3-monoiodo-L-thyronine-4-O-sulfate [cytosol] + H+ [cytosol] + PAP [cytosol] | several | - | SULT1C2 | -
HMR_6851No1: (No1) | 3-monoiodo-L-thyronine-4-O-sulfate [cytosol] + H2O [cytosol] + 4.2867e-05 prot_P08842 [extracellular] => 3-monoiodo-L-thyronine [cytosol] + H+ [cytosol] + sulfate [cytosol] | several | - | STS | -